Nucleotide sugar metabolism in Helicobacter pylori Rif1
Subsystem of AGORA2 Helicobacter pylori Rif1, a genome-scale metabolic model of Helicobacter pylori Rif1, version 2.01. It holds 3 reactions and 2 genes.
Reactions are grouped by the subsystem they have in other AGORA2 strains.

1. GTP:alpha-D-glucose-1-phosphate guanylyltransferase
   D-Glucose 1-phosphate + GTP + H+ → GDP-glucose + Diphosphate  (cytoplasm)
   Genes: WP_000584045.1 or C695_RS01185

2. Glucose-1-Phosphate Thymidylyltransferase, EC 2.7.7.24
   dTTP + D-Glucose 1-phosphate + H+ → dTDP-glucose(2-) + Diphosphate  (cytoplasm)

3. DTDPglucose 4, 6-Dehydratase, EC 4.2.1.46
   dTDP-glucose(2-) → dTDP-4-dehydro-6-deoxy-alpha-D-glucose(2-) + H2O  (cytoplasm)

Genes: WP_000584045.1, C695_RS01185